halo_metacycmodel_60 (Halo-GEM): 2-hydroxypenta-2,4-dienoate degradation
Organism: an organism that the file does not name
3 reactions and 3 genes.

- (2Z)-2-hydroxypenta-2,4-dienoate + H2O → (S)-4-hydroxy-2-oxopentanoate in the system. 2-oxopent-4-enoate hydratase (EC 4.2.1.80), encoded by g2370.
- (S)-4-hydroxy-2-oxopentanoate ⇌ acetaldehyde + pyruvate in the system. 4-hydroxy-2-oxovalerate aldolase (EC 4.1.3.39), encoded by g2372.
- acetaldehyde + coenzyme A + NAD+ ⇌ acetyl-CoA + NADH + H+ in the system. acetaldehyde dehydrogenase (acylating);acetaldehyde dehydrogenase (acetylating);acylating aldehyde dehydrogenase (EC 1.2.1.10), encoded by g2371.